888727.210 (emmamglass/PATHGENN): Exchange and demand reactions
Organism: Eubacterium sulci ATCC 35585
53 reactions.

Boundary reactions, extracellular, both ways: L-Valine; Na+; L-Leucine; Mg; Cl-; Inosine; L-Methionine; Ca2+; Folate; Riboflavin; L-Phenylalanine; Phosphate; N2; D-Fructose; L-Tyrosine; K+; Tetrathionate; L-Histidine; Deoxyuridine; Nitrate; Nicotinamide; PAN; Pyridoxol; Thiamin; Co2+; Trithionate; Mn2+; Fe2+; BIOT; L-Proline; L-Tryptophan; Sulfate; H2O; Menaquinol 8; H+; Nitrite; Sulfite; methymenaquinol 7; D-fructose-6-phosphate; L-Alanine; L-Arginine; L-Asparagine; L-Aspartate; L-Cysteine; L-Glutamine; L-Glutamate; Glycine; L-Isoleucine; L-Lysine; L-Serine; L-Threonine; D-Glucose.
Boundary reactions, cytosol, leaves the system: Biomass.